pyruvate fermentation to butanol I in Faecalibacterium taiwanense
Subsystem of faecalibacterium_taiwanense (brovolia/bacmodel), a genome-scale metabolic model of Faecalibacterium taiwanense. It holds 52 reactions and 8 genes.

- NADP + Ethanol <-> H+ + NADPH + Acetaldehyde in the cytosol. Ethanol:NADP+ oxidoreductase (EC 1.1.1.2), encoded by scaffold1_size448814_174.
- CoA + 3-Oxoadipyl-CoA -> Acetyl-CoA + Succinyl-CoA in the cytosol. Succinyl-CoA:acetyl-CoA C-acyltransferase (EC 2.3.1.16, 2.3.1.9), encoded by scaffold2_size492260_286.
- 2 Acetyl-CoA <-> CoA + Acetoacetyl-CoA in the cytosol. Acetyl-CoA:acetyl-CoA C-acetyltransferase (EC 2.3.1.16, 2.3.1.9), encoded by scaffold2_size492260_286.
- NAD + (S)-3-Hydroxybutyryl-CoA <-> H+ + NADH + Acetoacetyl-CoA in the cytosol. (S)-3-Hydroxybutanoyl-CoA:NAD+ oxidoreductase (EC 1.1.1.35), encoded by scaffold2_size492260_288.
- Acetyl-CoA + Propionyl-CoA <-> CoA + 2-Methylacetoacetyl-CoA in the cytosol. acetyl-CoA:propanoyl-CoA 2-C-acetyltransferase (EC 2.3.1.16, 2.3.1.9), encoded by scaffold2_size492260_286.
- Acetyl-CoA + Butyryl-CoA <-> CoA + 3-Oxohexanoyl-CoA in the cytosol. butanoyl-CoA:acetyl-CoA C-butanoyltransferase (EC 2.3.1.16, 2.3.1.9), encoded by scaffold2_size492260_286.
- NAD + (S)-Hydroxyhexanoyl-CoA <-> H+ + NADH + 3-Oxohexanoyl-CoA in the cytosol. (S)-Hydroxyhexanoyl-CoA:NAD+ oxidoreductase (EC 1.1.1.35), encoded by scaffold2_size492260_288.
- Acetyl-CoA + Octanoyl-CoA <-> CoA + 3-Oxodecanoyl-CoA in the cytosol. Octanoyl-CoA:acetyl-CoA C-acyltransferase (EC 2.3.1.16, 2.3.1.9), encoded by scaffold2_size492260_286.
- NAD + (S)-Hydroxydecanoyl-CoA <-> H+ + NADH + 3-Oxodecanoyl-CoA in the cytosol. (S)-Hydroxydecanoyl-CoA:NAD+ oxidoreductase (EC 1.1.1.35), encoded by scaffold2_size492260_288.
- Acetyl-CoA + Myristoyl-CoA <-> CoA + 3-Oxopalmitoyl-CoA in the cytosol. myristoyl-CoA:acetylCoA C-myristoyltransferase (EC 2.3.1.16, 2.3.1.9), encoded by scaffold2_size492260_286.
- NAD + (S)-3-Hydroxyhexadecanoyl-CoA <-> H+ + NADH + 3-Oxopalmitoyl-CoA in the cytosol. (S)-3-Hydroxyhexadecanoyl-CoA:NAD+ oxidoreductase (EC 1.1.1.35), encoded by scaffold2_size492260_288.
- Acetyl-CoA + Decanoyl-CoA <-> CoA + 3-Oxododecanoyl-CoA in the cytosol. Decanoyl-CoA:acetyl-CoA C-acyltransferase (EC 2.3.1.16, 2.3.1.9), encoded by scaffold2_size492260_286.
- NAD + (S)-3-Hydroxydodecanoyl-CoA <-> H+ + NADH + 3-Oxododecanoyl-CoA in the cytosol. (S)-3-Hydroxydodecanoyl-CoA:NAD+ oxidoreductase (EC 1.1.1.35), encoded by scaffold2_size492260_288.
- Acetyl-CoA + Hexanoyl-CoA <-> CoA + 3-Oxooctanoyl-CoA in the cytosol. Hexanoyl-CoA:acetyl-CoA C-acyltransferase (EC 2.3.1.16, 2.3.1.9), encoded by scaffold2_size492260_286.
- NAD + (S)-Hydroxyoctanoyl-CoA <-> H+ + NADH + 3-Oxooctanoyl-CoA in the cytosol. (S)-Hydroxyoctanoyl-CoA:NAD+ oxidoreductase (EC 1.1.1.35), encoded by scaffold2_size492260_288.
- CoA + Benzoyl acetyl-CoA <-> H+ + Acetyl-CoA + Benzoyl-CoA in the cytosol. rxn03796 (EC 2.3.1.16, 2.3.1.9), encoded by scaffold2_size492260_286.
- Acetyl-CoA + Acyl-CoA <-> CoA + 3-Oxoacyl-CoA in the cytosol. Acyl-CoA:acetyl-CoA C-acyltransferase (EC 2.3.1.16, 2.3.1.9), encoded by scaffold2_size492260_286.
- NAD + (S)-3-Hydroxyacyl-CoA <-> H+ + NADH + 3-Oxoacyl-CoA in the cytosol. (3S)-3-Hydroxyacyl-CoA:NAD+ oxidoreductase (EC 1.1.1.35), encoded by scaffold2_size492260_288.
- H+ + CO2 + Acetyl-CoA + 2 Reducedferredoxin <-> Pyruvate + CoA + 2 Oxidizedferredoxin in the cytosol. pyruvate ferredoxin oxidoreductase (EC 1.2.7.1), no gene assigned.
- 2 NADH + Crotonyl-CoA + 2 Oxidizedferredoxin -> 2 NAD + Butyryl-CoA + 2 Reducedferredoxin in the cytosol. Butyryl-CoA dehydrogenase (Etf complex) (EC 1.3.1.109), encoded by scaffold2_size492260_290 or scaffold2_size492260_291.
- NAD + CoA + Butanal <-> H+ + NADH + Butyryl-CoA in the cytosol. butanal:NAD+ oxidoreductase (CoA-acylating) (EC 1.2.1.10), encoded by scaffold4_size319973_190.
- Acetyl-CoA + Lauroyl-CoA <-> CoA + 3-Oxotetradecanoyl-CoA in the cytosol. Lauroyl-CoA:acetyl-CoA C-acyltransferase (EC 2.3.1.16, 2.3.1.9), encoded by scaffold2_size492260_286.
- H+ + NADH + 3-Oxotetradecanoyl-CoA -> NAD + (S)-3-Hydroxytetradecanoyl-CoA in the cytosol. (S)-3-Hydroxytetradecanoyl-CoA:NAD+ oxidoreductase (EC 1.1.1.35), encoded by scaffold2_size492260_288.
- Acetyl-CoA + OPC6-CoA <-> CoA + 3-Oxo-OPC8-CoA in the cytosol. rxn07681 (EC 2.3.1.16, 2.3.1.9), encoded by scaffold2_size492260_286.
- NAD + 3-Hydroxy-OPC8-CoA <-> H+ + NADH + 3-Oxo-OPC8-CoA in the cytosol. rxn07680 (EC 1.1.1.35), encoded by scaffold2_size492260_288.
- Acetyl-CoA + OPC4-CoA <-> CoA + 3-Oxo-OPC6-CoA in the cytosol. rxn07685 (EC 2.3.1.16, 2.3.1.9), encoded by scaffold2_size492260_286.
- NAD + 3-Hydroxy-OPC6-CoA <-> H+ + NADH + 3-Oxo-OPC6-CoA in the cytosol. rxn07684 (EC 1.1.1.35), encoded by scaffold2_size492260_288.
- Acetyl-CoA + (+)-7-Isojasmonic acid CoA <-> CoA + 3-Oxo-OPC4-CoA in the cytosol. rxn07689 (EC 2.3.1.16, 2.3.1.9), encoded by scaffold2_size492260_286.
- NAD + 3-Hydroxy-OPC4-CoA <-> H+ + NADH + 3-Oxo-OPC4-CoA in the cytosol. rxn07688 (EC 1.1.1.35), encoded by scaffold2_size492260_288.
- Acetyl-CoA + (4Z,7Z,10Z,13Z,16Z,19Z)-Docosahexaenoyl-CoA <-> CoA + (6Z,9Z,12Z,15Z,18Z,21Z)-3-Oxotetracosahexa-6,9,12,15,18,21-enoyl-CoA in the cytosol. rxn07727 (EC 2.3.1.16, 2.3.1.9), encoded by scaffold2_size492260_286.
- Acetyl-CoA + (4Z,7Z,10Z,13Z,16Z)-Docosapentaenoyl-CoA <-> CoA + (6Z,9Z,12Z,15Z,18Z)-3-Oxotetracosapenta-6,9,12,15,18-enoyl-CoA in the cytosol. rxn07743 (EC 2.3.1.16, 2.3.1.9), encoded by scaffold2_size492260_286.
- CoA + 7-Methyl-3-oxo-6-octenoyl-CoA <-> Acetyl-CoA + 5-Methylhex-4-enoyl-CoA in the cytosol. 7-methyl-3-oxo-6-octenoyl-CoA:acetyl-CoA C-acyltransferase (EC 2.3.1.16, 2.3.1.9), encoded by scaffold2_size492260_286.
- CoA + 5-Methyl-3-oxo-4-hexenoyl-CoA <-> H+ + Acetyl-CoA + Dimethylacryloyl-CoA in the cytosol. 3-methylcrotonyl-CoA:acetyl-CoA C-acyltransferase (EC 2.3.1.16, 2.3.1.9), encoded by scaffold2_size492260_286.
- NADP + Glycerol <-> H+ + NADPH + D-Glyceraldehyde in the cytosol. Glycerol:NADP+ oxidoreductase (EC 1.1.1.2), encoded by scaffold1_size448814_174.
- NADPH + Mevaldate -> NADP + Mevalonic acid in the cytosol. (R)-Mevalonate:NADP+ oxidoreductase (EC 1.1.1.2), encoded by scaffold1_size448814_174.
- NADP + Tryptophol <-> H+ + NADPH + Indoleacetaldehyde in the cytosol. indole-3-ethanol:NADP+ oxidoreductase (EC 1.1.1.2), encoded by scaffold1_size448814_174.
- (S)-3-Hydroxybutyryl-CoA <-> H2O + Crotonyl-CoA in the cytosol. (S)-3-Hydroxybutanoyl-CoA hydro-lyase (EC 4.2.1.150), encoded by scaffold2_size492260_287 or scaffold5_size311984_113.
- (R)-3-Hydroxybutanoyl-CoA <-> H2O + Crotonyl-CoA in the cytosol. (3R)-3-Hydroxybutanoyl-CoA hydro-lyase (EC 4.2.1.150), encoded by scaffold2_size492260_287 or scaffold5_size311984_113.
- H2O + H+ + Crotonyl-CoA <-> 3-Hydroxybutanoyl-CoA in the cytosol. rxn03874 (EC 4.2.1.150), encoded by scaffold2_size492260_287 or scaffold5_size311984_113.
- H+ + NADH + Butanal <-> NAD + n-Butanol in the cytosol. rxn02527 (EC 1.1.1.-), encoded by scaffold1_size448814_174.
- H+ + NADPH + Butanal <-> NADP + n-Butanol in the cytosol. rxn02528 (EC 1.1.1.2), encoded by scaffold1_size448814_174.
- NAD + 3alpha,7alpha,24-Trihydroxy-5beta-cholestanoyl-CoA <-> H+ + NADH + 3alpha,7alpha-Dihydroxy-5beta-24-oxocholestanoyl-CoA in the cytosol. 3alpha,7alpha,24-trihydroxy-5beta-cholestanoyl-CoA:NAD+ oxidoreductase (EC 1.1.1.35), encoded by scaffold2_size492260_288.
- CoA + 3alpha,7alpha-Dihydroxy-5beta-24-oxocholestanoyl-CoA -> Propionyl-CoA + Chenodeoxyglycocholoyl-CoA in the cytosol. acetyl-CoA C-acyltransferase, putative / 3-ketoacyl-CoA thiolase, putative (EC 2.3.1.16, 2.3.1.9), encoded by scaffold2_size492260_286.
- NAD + 3alpha,7alpha,12alpha,24-Tetrahydroxy-5beta-cholestanoyl-CoA <-> H+ + NADH + 3alpha,7alpha,12alpha-Trihydroxy-5beta-24-oxocholestanoyl-CoA in the cytosol. 3alpha,7alpha,12alpha,24-tetrahydroxy-5beta-cholestanoyl-CoA:NAD+ oxidoreductase (EC 1.1.1.35), encoded by scaffold2_size492260_288.
- NAD + (24R,25R)-3alpha,7alpha,12alpha,24-Tetrahydroxy-5beta-cholestan-26- oyl-CoA <-> H+ + NADH + 3alpha,7alpha,12alpha-Trihydroxy-5beta-24-oxocholestanoyl-CoA in the cytosol. 3alpha,7alpha,12alpha,24-tetrahydroxy-5beta-cholestanoyl-CoA:NAD+ oxidoreductase (EC 1.1.1.35), encoded by scaffold2_size492260_288.
- NADP + 6-Hydroxyhexanoate <-> H+ + NADPH + 6-Oxohexanoate in the cytosol. 6-Hydroxyhexanoate:NADP+ oxidoreductase (EC 1.1.1.2), encoded by scaffold1_size448814_174.
- NAD + (Hydroxymethylphenyl)succinyl-CoA <-> H+ + NADH + Benzoylsuccinyl-CoA in the cytosol. (3S)-3-Hydroxyacyl-CoA:NAD+ oxidoreductase (EC 1.1.1.35), encoded by scaffold2_size492260_288.
- H+ + NADH + 3-Oxoadipyl-CoA -> NAD + (3S)-3-Hydroxyadipyl-CoA in the cytosol. (S)-3-hydroxyacyl-CoA:NAD+ oxidoreductase (EC 1.1.1.35), encoded by scaffold2_size492260_288.
- NAD + 3-Hydroxy-5-methylhex-4-enoyl-CoA <-> H+ + NADH + 5-Methyl-3-oxo-4-hexenoyl-CoA in the cytosol. 3-hydroxy-5-methylhex-4-enoyl-CoA:NAD+ oxidoreductase (EC 1.1.1.35), encoded by scaffold2_size492260_288.
- NAD + (S)-3-Hydroxyoctadecanoyl-CoA -> H+ + NADH + 3-Oxostearoyl-CoA in the cytosol. 3-hydroxyacyl-CoA dehydrogenase (3-oxooctadecanoyl-CoA) (EC 1.1.1.35), encoded by scaffold2_size492260_288.
- CoA + 3-Oxostearoyl-CoA -> H+ + Acetyl-CoA + Palmitoyl-CoA in the cytosol. 3-ketoacyl-CoA thiolase (EC 2.3.1.16, 2.3.1.9), encoded by scaffold2_size492260_286.
- NAD + (2R)-3-hydroxy-2-methylpropanoate <-> H+ + NADH + (2S)-2-methyl-3-oxopropanoate in the cytosol. 3-Hydroxy-2-methylpropanoate:NAD+ oxidoreductase (EC 1.1.1.35), encoded by scaffold2_size492260_288.

Genes: scaffold2_size492260_286, scaffold1_size448814_174, scaffold4_size319973_190, scaffold2_size492260_288, scaffold2_size492260_287, scaffold5_size311984_113, scaffold2_size492260_290, scaffold2_size492260_291